Galactoglycerolipid metabolism in Pseudomonas aeruginosa PAO1
Subsystem of reference_database_400 (csiro/PLUM), a genome-scale metabolic model of Pseudomonas aeruginosa PAO1. It holds 5 reactions.
The model file names no subsystems; reactions are grouped by the subsystem or pathway that their identifiers have in BiGG, VMH, KEGG or MetaCyc, so a group may be only a fragment of its pathway.

reaction | equation | compartment | EC | gene rule | PMID
UDP-galactose-dependent DGDG synthase(18:1(9Z)/16:3(6Z,9Z,12Z)) | 1,2-Diacyl-3-O-galactosyl-sn-glycerol(18:1(9Z)/16:3(6Z,9Z,12Z)) + UDPgalactose -> Digalactosyl-diacylglycerol(18:1(9Z)/16:3(6Z,9Z,12Z)) + H+ + UDP C9H11N2O12P2 | chloroplast | - | - | -
Galactolipid acylhydrolase (DGDG)(16:1(9Z)/16:1(9Z)) | Digalactosyl-diacylglycerol(n-C16 1) + 2 H2O -> 3-(6-O-alpha-D-galactosyl-beta-D-Galactosyl)-sn-glycerol + 2 Hexadecenoate (n-C16:1) + 2 H+ | chloroplast | - | - | -
Galactolipid galactosyltransferase(20:5(5Z,8Z,11Z,14Z,17Z)/16:3(6Z,9Z,12Z)) | 1,2-Diacyl-3-O-galactosyl-sn-glycerol(18:1(9Z)/16:2(9Z,12Z)) + 1,2-Diacyl-3-O-galactosyl-sn-glycerol(20:5(5Z,8Z,11Z,14Z,17Z)/16:3(6Z,9Z,12Z)) -> 1,2-Diacyl-sn-glycerol(18:1(9Z)/16:2(9Z,12Z)) + Digalactosyl-diacylglycerol(20:5(5Z,8Z,11Z,14Z,17Z)/16:3(6Z,9Z,12Z)) | chloroplast | - | - | -
Galactolipid galactosyltransferase(20:5(5Z,8Z,11Z,14Z,17Z)/16:0) | 1,2-Diacyl-3-O-galactosyl-sn-glycerol(20:5(5Z,8Z,11Z,14Z,17Z)/16:0) + 1,2-Diacyl-3-O-galactosyl-sn-glycerol(18:1(9Z)/16:3(6Z,9Z,12Z)) -> 1,2-Diacyl-sn-glycerol(18:1(9Z)/16:3(6Z,9Z,12Z)) + Digalactosyl-diacylglycerol(20:5(5Z,8Z,11Z,14Z,17Z)/16:0) | chloroplast | - | - | -
Galactolipid galactosyltransferase(20:5(5Z,8Z,11Z,14Z,17Z)/16:1(9Z)) | 1,2-Diacyl-3-beta-D-galactosyl-sn-glycerol (n-C16) + 1,2-Diacyl-3-O-galactosyl-sn-glycerol(20:5(5Z,8Z,11Z,14Z,17Z)/16:1(9Z)) -> Digalactosyl-diacylglycerol(20:5(5Z,8Z,11Z,14Z,17Z)/16:1(9Z)) + 1,2-Diacyl-sn-glycerol (dihexadecanoyl, n-C16:0) | cytosol | - | - | -